Generated by homology with MetaCyc database (JunGeng/Microbiota-D3): glycerol degradation to butanol
Organism: an organism or community that the file does not name
6 reactions and 7 genes.

1. glyceraldehyde-3-phosphate dehydrogenase;NAD-dependent glyceraldehyde-3-phosphate dehydrogenase;NAD+-dependent glyceraldehyde-3-phosphate dehydrogenase;glyceraldehyde 3-phosphate dehydrogenase, EC 1.2.1.12
   D-glyceraldehyde 3-phosphate + NAD+ + phosphate <-> 3-phospho-D-glyceroyl-phosphate + NADH + H+  (system)
   Genes: WP_015516118.1
   Rhea 10303; KEGG R01061

2. phosphoglycerate kinase;3-phosphoglycerate kinase, EC 2.7.2.3
   ATP + 3-phospho-D-glycerate <-> ADP + 3-phospho-D-glyceroyl-phosphate  (system)
   Genes: WP_012742376.1
   Rhea 14804; KEGG R01512

3. 2,3-bisphosphoglycerate-independent phosphoglycerate mutase;2,3-bisphosphoglycerate-dependent phosphoglycerate mutase;cofactor-independent phosphoglycerate mutase, EC 5.4.2.12
   2-phospho-D-glycerate <-> 3-phospho-D-glycerate  (system)
   Genes: WP_012742378.1 or WP_012743926.1
   Rhea 15904; KEGG R01518

4. enolase;phosphoglycerate enolase;phosphopyruvate hydratase, EC 4.2.1.11
   2-phospho-D-glycerate <-> phosphoenolpyruvate + H2O  (system)
   Genes: WP_015568345.1
   Rhea 10167; KEGG R00658

5. pyruvate kinase, EC 2.7.1.40
   ADP + phosphoenolpyruvate + H+ -> ATP + pyruvate  (system)
   Genes: WP_012743930.1
   Rhea 18157; KEGG R00200

6. triose phosphate isomerase;D-glyceraldehyde-3-phosphate aldose-ketose-isomerase;triosephosphate isomerase;triose-phosphate isomerase, EC 5.3.1.1
   D-glyceraldehyde 3-phosphate <-> glycerone phosphate  (system)
   Genes: WP_012742377.1
   Rhea 18588; KEGG R01015